One subsystem of Deinococcus_radiodurans_R1_SEED_model (yw595/SEED), a genome-scale metabolic model of Deinococcus radiodurans R1 = ATCC 13939 = DSM 20539: 8 reactions and 5 genes.

reaction | equation | compartment | EC | gene rule | PMID
GTP 7,8-8,9-dihydrolase (pyrophosphate-forming) | 3 H2O + GTP => PPi + Formate + H+ + 2,5-Diamino-6-(5'-phosphoribosylamino)-4-pyrimidineone | cytosol | 3.5.4.25 | peg.338 | -
2,5-Diamino-6-hydroxy-4-(5-phosphoribosylamino)-pyrimidine | H2O + H+ + 2,5-Diamino-6-(5'-phosphoribosylamino)-4-pyrimidineone => NH3 + 5-Amino-6--5-phosphoribosylaminouracil | cytosol | 3.5.4.26 | peg.336 | -
5-amino-6-(5-phosphoribitylamino)uracil:NADP+ 1'-oxidoreductase | NADP + 5-Amino-6--5-phosphoribitylaminouracil <=> NADPH + H+ + 5-Amino-6--5-phosphoribosylaminouracil | cytosol | 1.1.1.193 | peg.336 | -
3,4-Dihydroxy-2-butanone 4-phosphate synthase | D-Ribulose5-phosphate => Formate + H+ + 3-4-dihydroxy-2-butanone4-phosphate | cytosol | 4.1.99.12 | peg.338 | -
6,7-Dimethyl-8-(1-D-ribityl)lumazine:6,7-dimethyl-8-(1-D-ribityl) | 4--1-D-Ribitylamino-5-aminouracil + 3-4-dihydroxy-2-butanone4-phosphate <=> 2 H2O + Phosphate + H+ + 6-7-Dimethyl-8--1-D-ribityllumazine | cytosol | 2.5.1.78 | peg.339 | -
6,7-Dimethyl-8-(1-D-ribityl)lumazine:6,7-dimethyl-8-(1-D-ribityl) | 2 6-7-Dimethyl-8--1-D-ribityllumazine => Riboflavin + 4--1-D-Ribitylamino-5-aminouracil | cytosol | 2.5.1.9 | peg.337 | -
ATP:riboflavin 5'-phosphotransferase | ATP + Riboflavin <=> ADP + FMN | cytosol | 2.7.1.26 | peg.1191 | -
ATP:FMN adenylyltransferase | ATP + FMN => PPi + FAD | cytosol | 2.7.7.2 | peg.1191 | -

Genes: peg.1191, peg.337, peg.338, peg.339, peg.336

Subsystem: Riboflavin, FMN and FAD metabolism